28091.9 (emmamglass/PATHGENN): Fatty acid elongation
Organism: Neisseria weaveri
8 reactions and 2 genes.
The model file names no subsystems; reactions are grouped by the subsystem or pathway that their identifiers have in BiGG, VMH, KEGG or MetaCyc, so a group may be only a fragment of its pathway.
Identifiers like nwe:SAMEA3174300_0902 are KEGG genes, often of other species, which seem to stand in for this genome's matching genes.

1. Acetyl-Coa C-Acyltransferase, Putative / 3-Ketoacyl-Coa Thiolase, Putative, EC 2.3.1.16, 2.3.1.9
   Acetyl-CoA + Butyryl-CoA <=> 3-Oxohexanoyl-CoA + CoA  (cytosol)
   Genes: nwe:SAMEA3174300_0902

2. Enoyl-Coa Hydratase (C8:0), EC 4.2.1.17, 4.2.1.74
   (S)-Hydroxyoctanoyl-CoA <=> H2O + (2E)-Octenoyl-CoA  (cytosol)
   Genes: dex:HWD60_13890

3. Enoyl-Coa Hydratase (C6:0), EC 4.2.1.-, 4.2.1.17, 4.2.1.74
   (S)-Hydroxyhexanoyl-CoA <=> H2O + (2E)-Hexenoyl-CoA  (cytosol)
   Genes: dex:HWD60_13890

4. Enoyl-Coa Hydratase (C14:0), EC 4.2.1.17, 4.2.1.74
   (S)-3-Hydroxytetradecanoyl-CoA <=> H2O + (2E)-Tetradecenoyl-CoA  (cytosol)
   Genes: dex:HWD60_13890

5. Enoyl-Coa Hydratase (C12:0), EC 4.2.1.17, 4.2.1.74
   (S)-3-Hydroxydodecanoyl-CoA <=> H2O + (2E)-Dodecenoyl-CoA  (cytosol)
   Genes: dex:HWD60_13890

6. Enoyl-Coa Hydratase (C10:0), EC 4.2.1.17, 4.2.1.74
   (S)-Hydroxydecanoyl-CoA <=> H2O + (2E)-Decenoyl-CoA  (cytosol)
   Genes: dex:HWD60_13890

7. (3S)-3-Hydroxyacyl-CoA hydro-lyase, EC 4.2.1.-, 4.2.1.134, 4.2.1.17
   (S)-3-Hydroxyacyl-CoA <=> trans-2-Enoyl-CoA + H2O  (cytosol)
   Genes: dex:HWD60_13890

8. Enoyl-Coa Hydratase (C16:0), EC 4.2.1.17, 4.2.1.74
   (S)-3-Hydroxyhexadecanoyl-CoA <=> H2O + (2E)-Hexadecenoyl-CoA  (cytosol)
   Genes: dex:HWD60_13890